A KEGG organism pathway
Organism: Verminephrobacter eiseniae (Prokaryotes > Bacteria > Betaproteobacteria > Verminephrobacter) (part 2 of 2)
Genes are placed on KEGG's reference pathway by orthology. The organism may not use every step.

Further reactions
* Malonyl-CoA <=> Dodecanoyl-[acyl-carrier protein]. Malonyl-CoA + Acetyl-CoA <=> Dodecanoyl-[acyl-carrier protein] (R11671). Catalysed by 3-oxoacyl-[acyl-carrier protein] reductase: Veis_0666, Veis_0957, Veis_0996, Veis_1543, Veis_1551, Veis_1882, Veis_2183, Veis_2187, Veis_2673, Veis_2876, Veis_3005, Veis_3250, Veis_3556, Veis_4114; enoyl-[acyl-carrier protein] reductase I: Veis_3815; [acyl-carrier-protein] S-malonyltransferase: Veis_2546, Veis_2890, Veis_3251.
* 4-Hydroxybenzoyl-CoA <=> 4-Hydroxybenzoate. 4-Hydroxybenzoyl-CoA + H2O <=> 4-Hydroxybenzoate + CoA (R01301, EC 3.1.2.23). Catalysed by 4-hydroxybenzoyl-CoA thioesterase: Veis_1590.
* L-Aspartate <=> Oxaloacetate. L-Aspartate + 2-Oxoglutarate <=> Oxaloacetate + L-Glutamate (R00355, EC 2.6.1.1). Catalysed by aspartate aminotransferase: Veis_2902.
* Pyruvate <=> Phosphoenolpyruvate. ATP + Pyruvate + H2O <=> AMP + Phosphoenolpyruvate + Orthophosphate (R00199, EC 2.7.9.2). Catalysed by pyruvate, water dikinase: Veis_2050.
* Pyruvate <=> Phosphoenolpyruvate. ATP + Pyruvate <=> ADP + Phosphoenolpyruvate (R00200, EC 2.7.1.40). Catalysed by pyruvate kinase: Veis_0196.
* Pyruvate <=> Acetyl-CoA. Pyruvate + CoA + NAD+ <=> Acetyl-CoA + CO2 + NADH + H+ (R00209, EC 1.2.1.104). Catalysed by pyruvate dehydrogenase E1 component: Veis_1919; dihydrolipoyl dehydrogenase: Veis_1917, Veis_3977; pyruvate dehydrogenase E2 component (dihydrolipoyllysine-residue acetyltransferase): Veis_1918.
* 3,4-Dihydroxy-L-phenylalanine <=> Dopamine. 3,4-Dihydroxy-L-phenylalanine <=> Dopamine + CO2 (R02080, EC 4.1.1.28). Catalysed by aromatic-L-amino-acid/L-tryptophan decarboxylase: Veis_4529.
* Dopamine <=> 3,4-Dihydroxyphenylacetaldehyde. Dopamine + H2O + Oxygen <=> 3,4-Dihydroxyphenylacetaldehyde + Ammonia + Hydrogen peroxide (R04300, EC 1.4.3.4). Catalysed by monoamine oxidase: Veis_0808.
* (S)-4-Hydroxymandelate <=> 4-Hydroxyphenylglyoxylate. (S)-4-Hydroxymandelate + Oxygen <=> 4-Hydroxyphenylglyoxylate + Hydrogen peroxide (R06633, EC 1.1.3.46). Catalysed by 4-hydroxymandelate oxidase: Veis_3083.
* L-Tyrosine <=> 3-(4-Hydroxyphenyl)pyruvate. L-Tyrosine + 2-Oxoglutarate <=> 3-(4-Hydroxyphenyl)pyruvate + L-Glutamate (R00734, EC 2.6.1.1, 2.6.1.57, 2.6.1.9). Catalysed by aspartate aminotransferase: Veis_2902; histidinol-phosphate aminotransferase: Veis_4374; aromatic-amino-acid transaminase: Veis_2370.
* L-Tyrosine <=> Tyramine. L-Tyrosine <=> Tyramine + CO2 (R00736, EC 4.1.1.28). Catalysed by aromatic-L-amino-acid/L-tryptophan decarboxylase: Veis_4529.
* Dimethylallyl diphosphate <=> tRNA containing 6-isopentenyladenosine. Dimethylallyl diphosphate + tRNA adenine <=> Diphosphate + tRNA containing 6-isopentenyladenosine (R01122, EC 2.5.1.75). Catalysed by tRNA dimethylallyltransferase: Veis_4227.
* Dimethylallyl diphosphate <=> 1-Hydroxy-2-methyl-2-butenyl 4-diphosphate. Dimethylallyl diphosphate + 2 Oxidized ferredoxin + H2O <=> 1-Hydroxy-2-methyl-2-butenyl 4-diphosphate + 2 Reduced ferredoxin + 2 H+ (R08210, EC 1.17.7.4). Catalysed by 4-hydroxy-3-methylbut-2-en-1-yl diphosphate reductase: Veis_1652.
* Menaquinone <=> Menaquinol. Menaquinone + H+ + NADH <=> Menaquinol + NAD+ (R02964, EC 1.6.5.2). Catalysed by NAD(P)H dehydrogenase (quinone): Veis_4981.
* Phylloquinol <=> Phylloquinone. Phylloquinone + NADH + H+ <=> Phylloquinol + NAD+ (R03816, EC 1.6.5.2). Catalysed by NAD(P)H dehydrogenase (quinone): Veis_4981.
* L-Valine <=> 3-Methyl-2-oxobutanoic acid. L-Valine + Pyruvate <=> 3-Methyl-2-oxobutanoic acid + L-Alanine (R01215, EC 2.6.1.66). Catalysed by alanine-synthesizing transaminase: Veis_2662.
* 2-Oxoglutarate <=> Succinyl-CoA. 2-Oxoglutarate + CoA + NAD+ <=> Succinyl-CoA + CO2 + NADH + H+ (R08549, EC 1.2.1.105). Catalysed by 2-oxoglutarate dehydrogenase E1 component: Veis_3979; dihydrolipoyl dehydrogenase: Veis_1917, Veis_3977; 2-oxoglutarate dehydrogenase E2 component (dihydrolipoamide succinyltransferase): Veis_3978.
* L-Glutamate <=> 2-Oxoglutarate. 2 L-Glutamate + NADP+ <=> L-Glutamine + 2-Oxoglutarate + NADPH + H+ (R00114, EC 1.4.1.13). Catalysed by glutamate synthase (NADPH) large chain: Veis_2395; glutamate synthase (NADPH) small chain: Veis_2396.
* L-Glutamate <=> L-Glutamyl 5-phosphate. ATP + L-Glutamate <=> ADP + L-Glutamyl 5-phosphate (R00239, EC 2.7.2.11). Catalysed by glutamate 5-kinase: Veis_3914.
* L-Glutamate <=> N-Acetyl-L-glutamate. Acetyl-CoA + L-Glutamate <=> CoA + N-Acetyl-L-glutamate (R00259, EC 2.3.1.1). Catalysed by glutamate N-acetyltransferase / amino-acid N-acetyltransferase: Veis_3927; amino-acid N-acetyltransferase: Veis_0871.
* N-Acetyl-L-glutamate <=> N-Acetyl-L-glutamate 5-phosphate. ATP + N-Acetyl-L-glutamate <=> ADP + N-Acetyl-L-glutamate 5-phosphate (R02649, EC 2.7.2.8). Catalysed by acetylglutamate kinase: Veis_1226.
* Uroporphyrinogen I <=> Coproporphyrinogen I. Uroporphyrinogen I <=> Coproporphyrinogen I + 4 CO2 (R04972, EC 4.1.1.37). Catalysed by uroporphyrinogen decarboxylase: Veis_0010.
* Heme <=> Heme O. Heme + H2O + trans,trans-Farnesyl diphosphate <=> Heme O + Diphosphate (R07411, EC 2.5.1.141). Catalysed by heme o synthase: Veis_1388.
* Heme O <=> Heme A. Heme O + H2O + 2 Acceptor <=> Heme A + 2 Reduced acceptor (R07412, EC 1.17.99.9). Catalysed by heme a synthase: Veis_1387.
* 3-Phospho-D-glycerate <=> 3-Phospho-D-glyceroyl phosphate. ATP + 3-Phospho-D-glycerate <=> ADP + 3-Phospho-D-glyceroyl phosphate (R01512, EC 2.7.2.3). Catalysed by phosphoglycerate kinase: Veis_4078.
* 3-Phospho-D-glycerate <=> 3-Phosphonooxypyruvate. 3-Phospho-D-glycerate + NAD+ <=> 3-Phosphonooxypyruvate + NADH + H+ (R01513, EC 1.1.1.95). Catalysed by D-3-phosphoglycerate dehydrogenase / 2-oxoglutarate reductase: Veis_1307, Veis_2017, Veis_2905, Veis_3989, Veis_4913.
* L-Serine <=> Pyruvate. L-Serine <=> Pyruvate + Ammonia (R00220, EC 4.3.1.17, 4.3.1.19). Catalysed by L-serine dehydratase: Veis_3225; threonine dehydratase: Veis_0303, Veis_2151, Veis_4911.
* L-Serine <=> O-Phospho-L-serine. O-Phospho-L-serine + H2O <=> L-Serine + Orthophosphate (R00582, EC 3.1.3.3). Catalysed by phosphoserine phosphatase: Veis_4883.
* O-Phospho-L-serine <=> 3-Phosphonooxypyruvate. O-Phospho-L-serine + 2-Oxoglutarate <=> 3-Phosphonooxypyruvate + L-Glutamate (R04173, EC 2.6.1.52). Catalysed by phosphoserine aminotransferase: Veis_3120.
* L-Cystathionine <=> L-Homocysteine. L-Cystathionine + H2O <=> L-Homocysteine + Ammonia + Pyruvate (R01286, EC 4.4.1.13). Catalysed by cysteine-S-conjugate beta-lyase: Veis_3409, Veis_3477, Veis_4134.
* L-Homocysteine <=> L-Methionine. 5-Methyltetrahydrofolate + L-Homocysteine <=> Tetrahydrofolate + L-Methionine (R00946, EC 2.1.1.13). Catalysed by 5-methyltetrahydrofolate--homocysteine methyltransferase: Veis_0014, Veis_1195.
* 2-(2'-Methylthio)ethylmalic acid <=> 3-(2'-Methylthio)ethylmalic acid (R08620, EC 4.2.1.170). Catalysed by 3-isopropylmalate/(R)-2-methylmalate dehydratase large subunit: Veis_1049, Veis_1910, Veis_4653.
* 2-Oxo-5-methylthiopentanoic acid <=> Homomethionine. 2-Oxo-5-methylthiopentanoic acid + L-Amino acid <=> Homomethionine + 2-Oxo acid (R08622, EC 2.6.1.-). Catalysed by branched-chain amino acid aminotransferase: Veis_2475.
* L-Homocysteine <=> L-Methionine. 5-Methyltetrahydropteroyltri-L-glutamate + L-Homocysteine <=> Tetrahydropteroyltri-L-glutamate + L-Methionine (R04405, EC 2.1.1.14). Catalysed by 5-methyltetrahydropteroyltriglutamate--homocysteine methyltransferase: Veis_4447.
* D-Glycerate <=> 2-Phospho-D-glycerate. D-Glycerate + ATP <=> 2-Phospho-D-glycerate + ADP (R08572, EC 2.7.1.165). Catalysed by glycerate 2-kinase: Veis_0928.
* 2-Phospho-D-glycerate <=> Phosphoenolpyruvate. 2-Phospho-D-glycerate <=> Phosphoenolpyruvate + H2O (R00658, EC 4.2.1.11). Catalysed by enolase 1/2/3: Veis_2650, Veis_2870.
* 2-Phospho-D-glycerate <=> 3-Phospho-D-glycerate (R01518, EC 5.4.2.11). Catalysed by 2,3-bisphosphoglycerate-dependent phosphoglycerate mutase: Veis_0036; 2,3-bisphosphoglycerate-dependent phosphoglycerate mutase: Veis_1461, Veis_1484.
* Ammonia <=> L-Glutamine. L-Glutamine + H2O <=> L-Glutamate + Ammonia (R00256, EC 6.3.5.5). Catalysed by carbamoyl-phosphate synthase large subunit: Veis_1147; carbamoyl-phosphate synthase small subunit: Veis_1148.
* L-Proline <=> (S)-1-Pyrroline-5-carboxylate. L-Proline + NAD+ <=> (S)-1-Pyrroline-5-carboxylate + NADH + H+ (R01248, EC 1.5.1.2). Catalysed by pyrroline-5-carboxylate reductase: Veis_2325.
* L-Proline <=> (S)-1-Pyrroline-5-carboxylate. L-Proline + NADP+ <=> (S)-1-Pyrroline-5-carboxylate + NADPH + H+ (R01251, EC 1.5.1.2). Catalysed by pyrroline-5-carboxylate reductase: Veis_2325.
* L-Proline <=> (S)-1-Pyrroline-5-carboxylate. L-Proline + Quinone <=> (S)-1-Pyrroline-5-carboxylate + Hydroquinone (R01253, EC 1.5.5.2). Catalysed by RHH-type transcriptional regulator, proline utilization regulon repressor / proline dehydrogenase / delta 1-pyrroline-5-carboxylate dehydrogenase: Veis_4442.
* ATP + Glycerol <=> ADP + sn-Glycerol 3-phosphate (R00847, EC 2.7.1.30). Catalysed by glycerol kinase: Veis_1680, Veis_2324.
* Links Glycerol and Glycerone. Glycerol + NAD+ <=> Glycerone + NADH + H+ (R01034, EC 1.1.1.6). Catalysed by glycerol dehydrogenase: Veis_0902, Veis_1883.
* Links D-Glyceraldehyde and D-Glycerate. D-Glyceraldehyde + NAD+ + H2O <=> D-Glycerate + NADH + H+ (R01752, EC 1.2.1.3). Catalysed by aldehyde dehydrogenase (NAD+): Veis_2689, Veis_3004, Veis_3509, Veis_4500.
* CDP-diacylglycerol <=> Phosphatidylserine. CDP-diacylglycerol + L-Serine <=> CMP + Phosphatidylserine (R01800, EC 2.7.8.8). Catalysed by CDP-diacylglycerol---serine O-phosphatidyltransferase: Veis_1753, Veis_3111.
* Phosphatidylserine <=> Phosphatidylethanolamine. Phosphatidylserine <=> Phosphatidylethanolamine + CO2 (R02055, EC 4.1.1.65). Catalysed by phosphatidylserine decarboxylase: Veis_1650.
* Phosphatidate <=> CDP-diacylglycerol. CTP + Phosphatidate <=> Diphosphate + CDP-diacylglycerol (R01799, EC 2.7.7.41). Catalysed by phosphatidate cytidylyltransferase: Veis_1443.
* Phosphatidate <=> 1-Acyl-sn-glycerol 3-phosphate. Phosphatidate + CoA <=> 1-Acyl-sn-glycerol 3-phosphate + Acyl-CoA (R02241, EC 2.3.1.51). Catalysed by 1-acyl-sn-glycerol-3-phosphate acyltransferase: Veis_1512, Veis_2165.
* 1,2-Diacyl-sn-glycerol <=> Phosphatidate. ATP + 1,2-Diacyl-sn-glycerol <=> ADP + Phosphatidate (R02240, EC 2.7.1.107). Catalysed by diacylglycerol kinase (ATP): Veis_1740.
* Phosphatidylcholine <=> (9Z,12Z,15Z)-Octadecatrienoic acid. Phosphatidylcholine + H2O <=> 1-Acyl-sn-glycero-3-phosphocholine + (9Z,12Z,15Z)-Octadecatrienoic acid (R07859, EC 3.1.1.4). Catalysed by phospholipase A1/A2: Veis_0598.
* Phosphatidylcholine <=> (9Z,12Z,15Z)-Octadecatrienoic acid. Phosphatidylcholine + H2O <=> 2-Acyl-sn-glycero-3-phosphocholine + (9Z,12Z,15Z)-Octadecatrienoic acid (R07860, EC 3.1.1.32). Catalysed by phospholipase A1/A2: Veis_0598; cGAMP-activated phospholipase: Veis_4663.
* Phosphatidylethanolamine <=> Phosphatidyl-N-methylethanolamine. S-Adenosyl-L-methionine + Phosphatidylethanolamine <=> S-Adenosyl-L-homocysteine + Phosphatidyl-N-methylethanolamine (R02056, EC 2.1.1.17). Catalysed by phosphatidylethanolamine/phosphatidyl-N-methylethanolamine N-methyltransferase: Veis_1193.
* Phosphatidyl-N-methylethanolamine <=> Phosphatidyl-N-dimethylethanolamine. S-Adenosyl-L-methionine + Phosphatidyl-N-methylethanolamine <=> S-Adenosyl-L-homocysteine + Phosphatidyl-N-dimethylethanolamine (R03424, EC 2.1.1.71). Catalysed by phosphatidylethanolamine/phosphatidyl-N-methylethanolamine N-methyltransferase: Veis_1193.
* Phosphatidyl-N-dimethylethanolamine <=> Phosphatidylcholine. S-Adenosyl-L-methionine + Phosphatidyl-N-dimethylethanolamine <=> S-Adenosyl-L-homocysteine + Phosphatidylcholine (R01320, EC 2.1.1.71). Catalysed by phosphatidylethanolamine/phosphatidyl-N-methylethanolamine N-methyltransferase: Veis_1193.
* ADP <=> ATP. ATP + NDP <=> ADP + Nucleoside triphosphate (R00331, EC 2.7.4.6). Catalysed by nucleoside-diphosphate kinase: Veis_0084.
* L-Glutamate 5-semialdehyde <=> L-Glutamyl 5-phosphate. L-Glutamate 5-semialdehyde + Orthophosphate + NADP+ <=> L-Glutamyl 5-phosphate + NADPH + H+ (R03313, EC 1.2.1.41). Catalysed by glutamate-5-semialdehyde dehydrogenase: Veis_0963.
* N-Acetyl-L-glutamate 5-semialdehyde <=> N-Acetyl-L-glutamate 5-phosphate. N-Acetyl-L-glutamate 5-semialdehyde + Orthophosphate + NADP+ <=> N-Acetyl-L-glutamate 5-phosphate + NADPH + H+ (R03443, EC 1.2.1.38). Catalysed by N-acetyl-gamma-glutamyl-phosphate reductase: Veis_1060, Veis_2731.
* S-Adenosylmethioninamine + Putrescine <=> Spermidine. S-Adenosylmethioninamine + Putrescine <=> 5'-Methylthioadenosine + Spermidine (R01920, EC 2.5.1.16). Catalysed by spermidine synthase: Veis_4021.
* sn-Glycerol 3-phosphate <=> Glycerone phosphate. sn-Glycerol 3-phosphate + NAD+ <=> Glycerone phosphate + NADH + H+ (R00842, EC 1.1.1.94). Catalysed by glycerol-3-phosphate dehydrogenase (NAD(P)+): Veis_0042.
* sn-Glycerol 3-phosphate <=> Glycerone phosphate. sn-Glycerol 3-phosphate + NADP+ <=> Glycerone phosphate + NADPH + H+ (R00844, EC 1.1.1.94). Catalysed by glycerol-3-phosphate dehydrogenase (NAD(P)+): Veis_0042.
* sn-Glycerol 3-phosphate <=> Glycerone phosphate. sn-Glycerol 3-phosphate + FAD <=> Glycerone phosphate + FADH2 (R00848, EC 1.1.5.3). Catalysed by glycerol-3-phosphate dehydrogenase: Veis_1678, Veis_2018.
* sn-Glycerol 3-phosphate <=> 1-Acyl-sn-glycerol 3-phosphate. Acyl phosphate + sn-Glycerol 3-phosphate <=> 1-Acyl-sn-glycerol 3-phosphate + Orthophosphate (R12241, EC 2.3.1.275). Catalysed by acyl phosphate:glycerol-3-phosphate acyltransferase: Veis_3467.
* D-Ribulose 5-phosphate <=> D-Xylulose 5-phosphate (R01529, EC 5.1.3.1). Catalysed by ribulose-phosphate 3-epimerase: Veis_0587.
* 2-Polyprenyl-6-methoxy-1,4-benzoquinone <=> 2-Polyprenyl-3-methyl-6-methoxy-1,4-benzoquinone. 2-Polyprenyl-6-methoxy-1,4-benzoquinone + S-Adenosyl-L-methionine <=> 2-Polyprenyl-3-methyl-6-methoxy-1,4-benzoquinone + S-Adenosyl-L-homocysteine (R08774). Catalysed by demethylmenaquinone methyltransferase / 2-methoxy-6-polyprenyl-1,4-benzoquinol methylase: Veis_1318.
* 2-Polyprenyl-3-methyl-6-methoxy-1,4-benzoquinone <=> 2-Polyprenyl-3-methyl-5-hydroxy-6-methoxy-1,4-benzoquinone. 2-Polyprenyl-3-methyl-6-methoxy-1,4-benzoquinone + Reduced acceptor + Oxygen <=> 2-Polyprenyl-3-methyl-5-hydroxy-6-methoxy-1,4-benzoquinone + Acceptor + H2O (R08775, EC 1.14.13.-). Catalysed by 3-demethoxyubiquinol 3-hydroxylase: Veis_1305.
* D-Fructose 1,6-bisphosphate <=> Glycerone phosphate + D-Glyceraldehyde 3-phosphate (R01068, EC 4.1.2.13). Catalysed by fructose-bisphosphate aldolase, class II: Veis_4747.
* D-Glyceraldehyde 3-phosphate <=> Glycerone phosphate (R01015, EC 5.3.1.1). Catalysed by triosephosphate isomerase (TIM): Veis_2815.
* D-Glyceraldehyde 3-phosphate <=> 3-Phospho-D-glyceroyl phosphate. D-Glyceraldehyde 3-phosphate + Orthophosphate + NAD+ <=> 3-Phospho-D-glyceroyl phosphate + NADH + H+ (R01061, EC 1.2.1.12). Catalysed by glyceraldehyde 3-phosphate dehydrogenase (phosphorylating): Veis_0191.
* D-Glyceraldehyde 3-phosphate + D-Fructose 6-phosphate <=> D-Erythrose 4-phosphate + D-Xylulose 5-phosphate. D-Fructose 6-phosphate + D-Glyceraldehyde 3-phosphate <=> D-Erythrose 4-phosphate + D-Xylulose 5-phosphate (R01067, EC 2.2.1.1). Catalysed by transketolase: Veis_0192, Veis_0900, Veis_0901.
* D-Glyceraldehyde 3-phosphate + Sedoheptulose 7-phosphate <=> D-Xylulose 5-phosphate + D-Ribose 5-phosphate. Sedoheptulose 7-phosphate + D-Glyceraldehyde 3-phosphate <=> D-Ribose 5-phosphate + D-Xylulose 5-phosphate (R01641, EC 2.2.1.1). Catalysed by transketolase: Veis_0192, Veis_0900, Veis_0901.
* D-Ribose 5-phosphate <=> 5-Phospho-alpha-D-ribose 1-diphosphate. ATP + D-Ribose 5-phosphate <=> AMP + 5-Phospho-alpha-D-ribose 1-diphosphate (R01049, EC 2.7.6.1). Catalysed by ribose-phosphate pyrophosphokinase: Veis_0951.
* D-Ribose 5-phosphate <=> D-Ribulose 5-phosphate (R01056, EC 5.3.1.6). Catalysed by ribose 5-phosphate isomerase A: Veis_1934; ribose 5-phosphate isomerase B: Veis_2042.
* D-Glyceraldehyde 3-phosphate + Sedoheptulose 7-phosphate <=> D-Erythrose 4-phosphate + D-Fructose 6-phosphate. Sedoheptulose 7-phosphate + D-Glyceraldehyde 3-phosphate <=> D-Erythrose 4-phosphate + D-Fructose 6-phosphate (R08575, EC 2.2.1.2). Catalysed by transaldolase: Veis_1779.
* D-Fructose 6-phosphate <=> D-Fructose 1,6-bisphosphate. D-Fructose 1,6-bisphosphate + H2O <=> D-Fructose 6-phosphate + Orthophosphate (R00762, EC 3.1.3.11). Catalysed by fructose-1,6-bisphosphatase I: Veis_1149.
* L-2-Aminoadipate <=> 2-Oxoadipate. L-2-Aminoadipate + 2-Oxoglutarate <=> 2-Oxoadipate + L-Glutamate (R01939, EC 2.6.1.39). Catalysed by 2-aminoadipate transaminase: Veis_0362, Veis_1762.
* 2-Oxoadipate <=> Glutaryl-CoA. 2-Oxoadipate + CoA + NAD+ <=> Glutaryl-CoA + CO2 + NADH + H+ (R01933, EC 1.2.1.-). Catalysed by dihydrolipoyl dehydrogenase: Veis_1917, Veis_3977; 2-oxoglutarate dehydrogenase E2 component (dihydrolipoamide succinyltransferase): Veis_3978.
* Glutaryl-CoA <=> Crotonoyl-CoA. Glutaryl-CoA + Electron-transferring flavoprotein <=> Crotonoyl-CoA + Reduced electron-transferring flavoprotein + CO2 (R02488, EC 1.3.8.6). Catalysed by glutaryl-CoA dehydrogenase: Veis_1734.
* Indole <=> L-Tryptophan. L-Serine + Indole <=> L-Tryptophan + H2O (R00674, EC 4.2.1.20). Catalysed by tryptophan synthase alpha chain: Veis_4867; tryptophan synthase beta chain: Veis_4868; tryptophan synthase beta chain: Veis_1286.
* S-Adenosyl-L-methionine <=> S-Adenosylmethioninamine. S-Adenosyl-L-methionine + H+ <=> S-Adenosylmethioninamine + CO2 (R00178, EC 4.1.1.50). Catalysed by S-adenosylmethionine decarboxylase: Veis_0193.
* L-Arginine <=> Urea + L-Ornithine. L-Arginine + H2O <=> L-Ornithine + Urea (R00551, EC 3.5.3.1). Catalysed by arginase: Veis_0965.
* Urea <=> Urea-1-carboxylate. ATP + Urea + HCO3- <=> ADP + Orthophosphate + Urea-1-carboxylate (R00774, EC 6.3.4.6). Catalysed by urea/guanidine carboxylase: Veis_3792.
* Urea-1-carboxylate <=> CO2. Urea-1-carboxylate + H2O <=> 2 CO2 + 2 Ammonia (R00005, EC 3.5.1.54). Catalysed by allophanate hydrolase: Veis_0832.
* L-Arginine <=> Agmatine. L-Arginine <=> Agmatine + CO2 (R00566, EC 4.1.1.19). Catalysed by arginine decarboxylase: Veis_3498.
* Propanoyl-CoA <=> (S)-Methylmalonyl-CoA. ATP + Propanoyl-CoA + HCO3- <=> ADP + Orthophosphate + (S)-Methylmalonyl-CoA (R01859, EC 6.4.1.3). Catalysed by propionyl-CoA carboxylase alpha subunit: Veis_3403; propionyl-CoA carboxylase beta subunit: Veis_3401.
* Prephenate <=> 3-(4-Hydroxyphenyl)pyruvate. Prephenate + NAD+ <=> 3-(4-Hydroxyphenyl)pyruvate + CO2 + NADH + H+ (R01728, EC 1.3.1.12). Catalysed by prephenate dehydrogenase: Veis_3122.
* Isocitrate <=> Oxalosuccinate. Isocitrate + NADP+ <=> Oxalosuccinate + NADPH + H+ (R01899, EC 1.1.1.42). Catalysed by isocitrate dehydrogenase: Veis_0624.
* Oxalosuccinate <=> 2-Oxoglutarate. Oxalosuccinate <=> 2-Oxoglutarate + CO2 (R00268, EC 1.1.1.42). Catalysed by isocitrate dehydrogenase: Veis_0624.
* (S)-Malate <=> Fumarate. (S)-Malate <=> Fumarate + H2O (R01082, EC 4.2.1.2). Catalysed by fumarate hydratase, class I: Veis_3214; fumarate hydratase subunit alpha: Veis_3057; fumarate hydratase subunit beta: Veis_3058; fumarate hydratase, class II: Veis_3215, Veis_4596.
* alpha-D-Glucose 6-phosphate <=> beta-D-Glucose 6-phosphate (R02739, EC 5.3.1.9). Catalysed by glucose-6-phosphate isomerase: Veis_4222; glucose-6-phosphate isomerase, archaeal: Veis_2081.
* beta-D-Glucose 6-phosphate <=> D-Glucono-1,5-lactone 6-phosphate. beta-D-Glucose 6-phosphate + NADP+ <=> D-Glucono-1,5-lactone 6-phosphate + NADPH + H+ (R02736, EC 1.1.1.363, 1.1.1.49). Catalysed by glucose-6-phosphate 1-dehydrogenase: Veis_4223.
* beta-D-Glucose 6-phosphate <=> D-Glucono-1,5-lactone 6-phosphate. beta-D-Glucose 6-phosphate + NAD+ <=> D-Glucono-1,5-lactone 6-phosphate + NADH + H+ (R10907, EC 1.1.1.363). Catalysed by glucose-6-phosphate 1-dehydrogenase: Veis_4223.
* alpha-D-Glucose 6-phosphate <=> beta-D-Fructose 6-phosphate (R02740, EC 5.3.1.9). Catalysed by glucose-6-phosphate isomerase: Veis_4222; glucose-6-phosphate isomerase, archaeal: Veis_2081.
* alpha-D-Glucose 6-phosphate <=> D-Fructose 6-phosphate (R13199, EC 5.3.1.9). Catalysed by glucose-6-phosphate isomerase: Veis_4222; glucose-6-phosphate isomerase, archaeal: Veis_2081.
* D-Glucose 6-phosphate <=> D-Glucose. ATP + D-Glucose <=> ADP + D-Glucose 6-phosphate (R00299, EC 2.7.1.2). Catalysed by glucokinase: Veis_1783.
* D-Glucono-1,5-lactone <=> D-Gluconic acid. D-Glucono-1,5-lactone + H2O <=> D-Gluconic acid (R01519, EC 3.1.1.17). Catalysed by gluconolactonase: Veis_1531, Veis_3148.
* D-Glucose 6-phosphate <=> D-Fructose 6-phosphate (R00771, EC 5.3.1.9). Catalysed by glucose-6-phosphate isomerase: Veis_4222; glucose-6-phosphate isomerase, archaeal: Veis_2081.
* 1D-myo-Inositol 3-phosphate <=> myo-Inositol. 1D-myo-Inositol 3-phosphate + H2O <=> myo-Inositol + Orthophosphate (R01187, EC 3.1.3.25). Catalysed by myo-inositol-1(or 4)-monophosphatase: Veis_4248.
* myo-Inositol <=> 2,4,6/3,5-Pentahydroxycyclohexanone. myo-Inositol + NAD+ <=> 2,4,6/3,5-Pentahydroxycyclohexanone + NADH + H+ (R01183, EC 1.1.1.18). Catalysed by myo-inositol 2-dehydrogenase / D-chiro-inositol 1-dehydrogenase: Veis_0056, Veis_1850.
* L-Homoserine <=> O-Succinyl-L-homoserine. Succinyl-CoA + L-Homoserine <=> CoA + O-Succinyl-L-homoserine (R01777, EC 2.3.1.46). Catalysed by homoserine O-acetyltransferase/O-succinyltransferase: Veis_0147.
* Succinate <=> Succinyl-CoA. ATP + Succinate + CoA <=> ADP + Orthophosphate + Succinyl-CoA (R00405, EC 6.2.1.5). Catalysed by succinyl-CoA synthetase alpha subunit: Veis_2729; succinyl-CoA synthetase beta subunit: Veis_2730.
* Succinate <=> Fumarate. Quinone + Succinate <=> Hydroquinone + Fumarate (R02164, EC 1.3.5.1). Catalysed by succinate dehydrogenase flavoprotein subunit: Veis_4352; succinate dehydrogenase iron-sulfur subunit: Veis_4351; succinate dehydrogenase cytochrome b subunit: Veis_4354; succinate dehydrogenase membrane anchor subunit: Veis_4353; succinate dehydrogenase flavoprotein subunit: Veis_2512; succinate dehydrogenase iron-sulfur subunit: Veis_2515; succinate dehydrogenase subunit C: Veis_2514; succinate dehydrogenase subunit D: Veis_2513.
* L-Threonine <=> Glycine. L-Threonine <=> Glycine + Acetaldehyde (R00751, EC 4.1.2.48). Catalysed by threonine aldolase: Veis_1686.
* L-Threonine <=> 2-Oxobutanoate. L-Threonine <=> 2-Oxobutanoate + Ammonia (R00996, EC 4.3.1.19). Catalysed by threonine dehydratase: Veis_0303, Veis_2151, Veis_4911.
* beta-Citronellol <=> (R)-(+)-Citronellal. beta-Citronellol + NAD+ <=> (R)-(+)-Citronellal + NADH + H+ (R10125, EC 1.1.1.-). Catalysed by citronellol/citronellal dehydrogenase: Veis_2211.
* Penicillin <=> 6-Aminopenicillanate. Penicillin + H2O <=> Carboxylate + 6-Aminopenicillanate (R02170, EC 3.5.1.11). Catalysed by penicillin G amidase: Veis_1397, Veis_3277, Veis_4305.
* Fe-coproporphyrin III <=> Coproporphyrin III. Fe-coproporphyrin III + 2 H+ <=> Coproporphyrin III + Fe2+ (R11329, EC 4.99.1.9). Catalysed by protoporphyrin/coproporphyrin ferrochelatase: Veis_1574.
* Aminofructose 6-phosphate <=> Iminoerythrose 4-phosphate. Aminofructose 6-phosphate + D-Ribose 5-phosphate <=> Iminoerythrose 4-phosphate + Sedoheptulose 7-phosphate (R06590, EC 2.2.1.1). Catalysed by transketolase: Veis_0192, Veis_0900, Veis_0901.
* AMP <=> ADP. ATP + AMP <=> 2 ADP (R00127, EC 2.7.4.3). Catalysed by adenylate kinase: Veis_4895.
* IMP <=> 1-(5'-Phosphoribosyl)-5-formamido-4-imidazolecarboxamide. IMP + H2O <=> 1-(5'-Phosphoribosyl)-5-formamido-4-imidazolecarboxamide (R01127, EC 3.5.4.10). Catalysed by phosphoribosylaminoimidazolecarboxamide formyltransferase / IMP cyclohydrolase: Veis_3025.
* IMP <=> Xanthosine 5'-phosphate. IMP + NAD+ + H2O <=> Xanthosine 5'-phosphate + NADH + H+ (R01130, EC 1.1.1.205). Catalysed by IMP dehydrogenase: Veis_1246.
* Xanthosine 5'-phosphate <=> Xanthosine. Xanthosine 5'-phosphate + H2O <=> Xanthosine + Orthophosphate (R02719, EC 3.1.3.5). Catalysed by 5'-nucleotidase: Veis_1630; 5'/3'-nucleotidase: Veis_0090.
* L-Asparagine <=> L-Aspartate. L-Asparagine + H2O <=> L-Aspartate + Ammonia (R00485, EC 3.5.1.1). Catalysed by L-asparaginase: Veis_4896; L-asparaginase / beta-aspartyl-peptidase: Veis_3898, Veis_4589.
* Sulfate <=> Adenylyl sulfate. ATP + Sulfate <=> Diphosphate + Adenylyl sulfate (R00529, EC 2.7.7.4). Catalysed by sulfate adenylyltransferase subunit 1: Veis_4331; sulfate adenylyltransferase subunit 2: Veis_4332.
* L-Asparagine <=> L-Aspartate. ATP + L-Aspartate + L-Glutamine + H2O <=> AMP + Diphosphate + L-Asparagine + L-Glutamate (R00578, EC 6.3.5.4). Catalysed by asparagine synthase (glutamine-hydrolysing): Veis_4847.
* N-Acetylornithine <=> L-Ornithine. N-Acetylornithine + H2O <=> Acetate + L-Ornithine (R00669, EC 3.5.1.16). Catalysed by acetylornithine deacetylase: Veis_0268, Veis_0744.
* Ethanol <=> Acetaldehyde. Ethanol + NAD+ <=> Acetaldehyde + NADH + H+ (R00754, EC 1.1.1.1). Catalysed by S-(hydroxymethyl)glutathione dehydrogenase / alcohol dehydrogenase: Veis_4025.
* 5-Phosphoribosylamine <=> 5-Phospho-alpha-D-ribose 1-diphosphate. 5-Phosphoribosylamine + Diphosphate + L-Glutamate <=> L-Glutamine + 5-Phospho-alpha-D-ribose 1-diphosphate + H2O (R01072, EC 2.4.2.14). Catalysed by amidophosphoribosyltransferase: Veis_3371.
* L-Leucine <=> 4-Methyl-2-oxopentanoate. L-Leucine + 2-Oxoglutarate <=> 4-Methyl-2-oxopentanoate + L-Glutamate (R01090, EC 2.6.1.42). Catalysed by branched-chain amino acid aminotransferase: Veis_2475.
* Butanoyl-CoA <=> Crotonoyl-CoA. Butanoyl-CoA + FAD <=> FADH2 + Crotonoyl-CoA (R01175, EC 1.3.8.7). Catalysed by acyl-CoA dehydrogenase: Veis_0496, Veis_1133, Veis_1134, Veis_1197, Veis_2210, Veis_2503, Veis_4039, Veis_4306, Veis_4806.
* Phenyllactate <=> Phenylpyruvate. Phenyllactate + NAD+ <=> Phenylpyruvate + NADH + H+ (R01370, EC 1.1.1.237). Catalysed by hydroxycarboxylate dehydrogenase B: Veis_1530.
* Phenyllactate <=> Phenylpyruvate. Phenyllactate + NADP+ <=> Phenylpyruvate + NADPH + H+ (R01371, EC 1.1.1.237). Catalysed by hydroxycarboxylate dehydrogenase B: Veis_1530.
* alpha-D-Glucose <=> beta-D-Glucose (R01602, EC 5.1.3.3). Catalysed by aldose 1-epimerase: Veis_0912, Veis_1137, Veis_2029.
* beta-D-Glucose <=> beta-D-Glucose 6-phosphate. ATP + beta-D-Glucose <=> ADP + beta-D-Glucose 6-phosphate (R01600, EC 2.7.1.2). Catalysed by glucokinase: Veis_1783.
* Apo-[acyl-carrier protein] <=> Acyl-carrier protein. CoA + Apo-[acyl-carrier protein] <=> Adenosine 3',5'-bisphosphate + Acyl-carrier protein (R01625, EC 2.7.8.7). Catalysed by holo-[acyl-carrier protein] synthase: Veis_2548.
* alpha-D-Glucose <=> alpha-D-Glucose 6-phosphate. ATP + alpha-D-Glucose <=> ADP + alpha-D-Glucose 6-phosphate (R01786, EC 2.7.1.2). Catalysed by glucokinase: Veis_1783.
* (S)-3-Hydroxybutanoyl-CoA <=> Acetoacetyl-CoA. (S)-3-Hydroxybutanoyl-CoA + NAD+ <=> Acetoacetyl-CoA + NADH + H+ (R01975, EC 1.1.1.35). Catalysed by 3-hydroxyacyl-CoA dehydrogenase / enoyl-CoA hydratase / 3-hydroxybutyryl-CoA epimerase: Veis_4457.
* N-Acetylornithine <=> N-Acetyl-L-glutamate 5-semialdehyde. N-Acetylornithine + 2-Oxoglutarate <=> N-Acetyl-L-glutamate 5-semialdehyde + L-Glutamate (R02283, EC 2.6.1.11). Catalysed by acetylornithine/N-succinyldiaminopimelate aminotransferase: Veis_1901.
* (S)-3-Hydroxybutanoyl-CoA <=> Crotonoyl-CoA. (S)-3-Hydroxybutanoyl-CoA <=> Crotonoyl-CoA + H2O (R03026, EC 4.2.1.150, 4.2.1.17). Catalysed by enoyl-CoA hydratase: Veis_0461; short-chain-enoyl-CoA hydratase: Veis_0224, Veis_3571; 3-hydroxyacyl-CoA dehydrogenase / enoyl-CoA hydratase / 3-hydroxybutyryl-CoA epimerase: Veis_4457.
* (S)-2-Methylbutanoyl-CoA <=> 2-Methylbut-2-enoyl-CoA. (S)-2-Methylbutanoyl-CoA + Acceptor <=> 2-Methylbut-2-enoyl-CoA + Reduced acceptor (R03172, EC 1.3.8.7). Catalysed by acyl-CoA dehydrogenase: Veis_0496, Veis_1133, Veis_1134, Veis_1197, Veis_2210, Veis_2503, Veis_4039, Veis_4306, Veis_4806.
* (R)-3-(4-Hydroxyphenyl)lactate <=> 3-(4-Hydroxyphenyl)pyruvate. (R)-3-(4-Hydroxyphenyl)lactate + NAD+ <=> 3-(4-Hydroxyphenyl)pyruvate + NADH + H+ (R03337, EC 1.1.1.237). Catalysed by hydroxycarboxylate dehydrogenase B: Veis_1530.
* (R)-3-(4-Hydroxyphenyl)lactate <=> 3-(4-Hydroxyphenyl)pyruvate. (R)-3-(4-Hydroxyphenyl)lactate + NADP+ <=> 3-(4-Hydroxyphenyl)pyruvate + NADPH + H+ (R03339, EC 1.1.1.237). Catalysed by hydroxycarboxylate dehydrogenase B: Veis_1530.
* 5-Phosphoribosylamine <=> 5'-Phosphoribosylglycinamide. ATP + 5-Phosphoribosylamine + Glycine <=> ADP + Orthophosphate + 5'-Phosphoribosylglycinamide (R04144, EC 6.3.4.13). Catalysed by phosphoribosylamine---glycine ligase: Veis_4239.
* 5'-Phosphoribosylglycinamide <=> 5'-Phosphoribosyl-N-formylglycinamide. 10-Formyltetrahydrofolate + 5'-Phosphoribosylglycinamide <=> Tetrahydrofolate + 5'-Phosphoribosyl-N-formylglycinamide (R04325, EC 2.1.2.2). Catalysed by phosphoribosylglycinamide formyltransferase 1: Veis_2101.
* 5'-Phosphoribosyl-N-formylglycinamide <=> 2-(Formamido)-N1-(5'-phosphoribosyl)acetamidine. ATP + 5'-Phosphoribosyl-N-formylglycinamide + L-Glutamine + H2O <=> ADP + Orthophosphate + 2-(Formamido)-N1-(5'-phosphoribosyl)acetamidine + L-Glutamate (R04463, EC 6.3.5.3). Catalysed by phosphoribosylformylglycinamidine synthase: Veis_3609.
* 2-(Formamido)-N1-(5'-phosphoribosyl)acetamidine <=> Aminoimidazole ribotide. ATP + 2-(Formamido)-N1-(5'-phosphoribosyl)acetamidine <=> ADP + Orthophosphate + Aminoimidazole ribotide (R04208, EC 6.3.3.1). Catalysed by phosphoribosylformylglycinamidine cyclo-ligase: Veis_1772.
* Aminoimidazole ribotide <=> 5-Carboxyamino-1-(5-phospho-D-ribosyl)imidazole. ATP + Aminoimidazole ribotide + HCO3- <=> ADP + Orthophosphate + 5-Carboxyamino-1-(5-phospho-D-ribosyl)imidazole (R07404, EC 6.3.4.18). Catalysed by 5-(carboxyamino)imidazole ribonucleotide synthase: Veis_1545.
* 5-Carboxyamino-1-(5-phospho-D-ribosyl)imidazole <=> 1-(5-Phospho-D-ribosyl)-5-amino-4-imidazolecarboxylate (R07405, EC 5.4.99.18). Catalysed by 5-(carboxyamino)imidazole ribonucleotide mutase: Veis_1546.
* 1-(5-Phospho-D-ribosyl)-5-amino-4-imidazolecarboxylate <=> 1-(5'-Phosphoribosyl)-5-amino-4-(N-succinocarboxamide)-imidazole. ATP + 1-(5-Phospho-D-ribosyl)-5-amino-4-imidazolecarboxylate + L-Aspartate <=> ADP + Orthophosphate + 1-(5'-Phosphoribosyl)-5-amino-4-(N-succinocarboxamide)-imidazole (R04591, EC 6.3.2.6). Catalysed by phosphoribosylaminoimidazole-succinocarboxamide synthase: Veis_1549.
* 1-(5'-Phosphoribosyl)-5-amino-4-(N-succinocarboxamide)-imidazole <=> 1-(5'-Phosphoribosyl)-5-amino-4-imidazolecarboxamide. 1-(5'-Phosphoribosyl)-5-amino-4-(N-succinocarboxamide)-imidazole <=> Fumarate + 1-(5'-Phosphoribosyl)-5-amino-4-imidazolecarboxamide (R04559, EC 4.3.2.2). Catalysed by adenylosuccinate lyase: Veis_1158.
* 1-(5'-Phosphoribosyl)-5-amino-4-imidazolecarboxamide <=> 1-(5'-Phosphoribosyl)-5-formamido-4-imidazolecarboxamide. 10-Formyltetrahydrofolate + 1-(5'-Phosphoribosyl)-5-amino-4-imidazolecarboxamide <=> Tetrahydrofolate + 1-(5'-Phosphoribosyl)-5-formamido-4-imidazolecarboxamide (R04560, EC 2.1.2.3). Catalysed by phosphoribosylaminoimidazolecarboxamide formyltransferase / IMP cyclohydrolase: Veis_3025.
* (2S,3S)-3-Hydroxy-2-methylbutanoyl-CoA <=> 2-Methylacetoacetyl-CoA. (2S,3S)-3-Hydroxy-2-methylbutanoyl-CoA + NAD+ <=> 2-Methylacetoacetyl-CoA + NADH + H+ (R04203, EC 1.1.1.35). Catalysed by 3-hydroxyacyl-CoA dehydrogenase / enoyl-CoA hydratase / 3-hydroxybutyryl-CoA epimerase: Veis_4457.
* (2S,3S)-3-Hydroxy-2-methylbutanoyl-CoA <=> 2-Methylbut-2-enoyl-CoA. (2S,3S)-3-Hydroxy-2-methylbutanoyl-CoA <=> 2-Methylbut-2-enoyl-CoA + H2O (R04204, EC 4.2.1.17). Catalysed by enoyl-CoA hydratase: Veis_0461; 3-hydroxyacyl-CoA dehydrogenase / enoyl-CoA hydratase / 3-hydroxybutyryl-CoA epimerase: Veis_4457.
* 2-Octaprenyl-6-methoxy-1,4-benzoquinone <=> 2-Octaprenyl-3-methyl-6-methoxy-1,4-benzoquinone. 2-Octaprenyl-6-methoxy-1,4-benzoquinone + S-Adenosyl-L-methionine <=> 2-Octaprenyl-3-methyl-6-methoxy-1,4-benzoquinone + S-Adenosyl-L-homocysteine (R04990). Catalysed by demethylmenaquinone methyltransferase / 2-methoxy-6-polyprenyl-1,4-benzoquinol methylase: Veis_1318.
* Ethanol <=> Acetaldehyde. Ethanol + 2 Ferricytochrome c <=> 2 Ferrocytochrome c + Acetaldehyde + 2 H+ (R05198, EC 1.1.2.8). Catalysed by alcohol dehydrogenase (cytochrome c): Veis_4951.
* 2-Octaprenyl-3-methyl-5-hydroxy-6-methoxy-1,4-benzoquinone <=> Ubiquinone-8. 2-Octaprenyl-3-methyl-5-hydroxy-6-methoxy-1,4-benzoquinone + S-Adenosyl-L-methionine <=> Ubiquinone-8 + S-Adenosyl-L-homocysteine (R05614, EC 2.1.1.64). Catalysed by 2-polyprenyl-6-hydroxyphenyl methylase / 3-demethylubiquinone-9 3-methyltransferase: Veis_3117.
* Ethanol <=> Acetaldehyde. Ethanol + 2 Ferricytochrome cL <=> Acetaldehyde + 2 Ferrocytochrome cL + 2 H+ (R09127, EC 1.1.2.7). Catalysed by methanol dehydrogenase (cytochrome c) subunit 1: Veis_1829; methanol dehydrogenase (cytochrome c) subunit 2: Veis_1826.
* UDP-glucose <=> D-Glucose 1-phosphate. UTP + D-Glucose 1-phosphate <=> Diphosphate + UDP-glucose (R00289, EC 2.7.7.9). Catalysed by UTP--glucose-1-phosphate uridylyltransferase: Veis_1034.
* D-Fructose <=> D-Fructose 6-phosphate. ATP + D-Fructose <=> ADP + D-Fructose 6-phosphate (R00760, EC 2.7.1.4). Catalysed by fructokinase: Veis_0544.
* alpha,alpha'-Trehalose 6-phosphate <=> alpha,alpha-Trehalose. alpha,alpha'-Trehalose 6-phosphate + H2O <=> alpha,alpha-Trehalose + Orthophosphate (R02778, EC 3.1.3.12). Catalysed by trehalose 6-phosphate phosphatase: Veis_1468.
* Prephytoene diphosphate <=> all-trans-Phytoene + Diphosphate (R07270, EC 2.5.1.32). Catalysed by 15-cis-phytoene synthase: Veis_0070.
* Enzyme N6-(dihydrolipoyl)lysine + NAD+ <=> Enzyme N6-(lipoyl)lysine + NADH + H+ (R07618, EC 1.8.1.4). Catalysed by dihydrolipoyl dehydrogenase: Veis_1917, Veis_3977.

Other genes on the map
* Veis_3253: phosphate:acyl-[acyl carrier protein] acyltransferase [K03621; EC 2.3.1.274]

The pathway described above: Biosynthesis of secondary metabolites - Verminephrobacter eiseniae
KEGG pathway vei01110

Modules complete in this genome
* Valine/isoleucine biosynthesis, pyruvate => valine / 2-oxobutanoate => isoleucine (M00019)
* Cysteine biosynthesis, serine => cysteine (M00021)
* Shikimate pathway, phosphoenolpyruvate + erythrose-4P => chorismate (M00022)
* Tryptophan biosynthesis, chorismate => tryptophan (M00023)
* Phenylalanine biosynthesis, chorismate => phenylpyruvate => phenylalanine (M00024)
* Riboflavin biosynthesis, plants and bacteria, GTP => riboflavin/FMN/FAD (M00125)
* Histidine biosynthesis, PRPP => histidine (M00026)
* Glyoxylate cycle (M00012)
* Threonine biosynthesis, aspartate => homoserine => threonine (M00018)
* Heme biosynthesis, plants and bacteria, glutamate => heme (M00121)
* Leucine biosynthesis, 2-oxoisovalerate => 2-oxoisocaproate (M00432)
* dTDP-L-Rha biosynthesis, Glc-1P => dTDP-L-Rha (M00793)
